717960.3 (emmamglass/Bacterial_Pathogens_GENRE_Database): Glycerophospholipid metabolism
Organism: Faecalitalea cylindroides T2-87
10 reactions and 8 genes.
The model file names no subsystems; reactions are grouped by the subsystem or pathway that their identifiers have in BiGG, VMH, KEGG or MetaCyc, so a group may be only a fragment of its pathway.
Identifiers like anr:Ana3638_18280 are KEGG genes, often of other species, which seem to stand in for this genome's matching genes.

reaction | equation | compartment | EC | gene rule | PMID
rxn07267_c: cardiolipin synthase | 2 Phosphatidylglycerol <-> Glycerol + Cardiolipin | cytosol | 2.7.8.- | anr:Ana3638_18280 or fro:AALO17_08390 or euc:EC1_14510 | -
rxn06086_c: Phosphatidylethanolamine phosphatidohydrolase | Phosphatidylethanolamine + H2O <-> H+ + Aminoethanol + 1,2-diacyl-sn-glycerol 3-phosphate | cytosol | 3.1.4.4 | hte:Hydth_1805 | -
rxn05963_c: Phosphatidylcholine phosphatidohydrolase | Lecithin + H2O <-> Choline + H+ + 1,2-diacyl-sn-glycerol 3-phosphate | cytosol | 3.1.4.4 | hte:Hydth_1805 | -
rxn06043_c: CTP:phosphatidate cytidyltransferase | CTP + 1,2-diacyl-sn-glycerol 3-phosphate <-> PPi + CDP-diacylglycerol | cytosol | 2.7.7.41 | euc:EC1_03750 | -
rxn06045_c: CDPdiacylglycerol:sn-glycerol-3-phosphate 3-phosphatidyltransferase | CDP-diacylglycerol + Glycerol-3-phosphate <-> Phosphatidylglycerophosphate + CMP + H+ | cytosol | 2.7.8.5 | fro:AALO17_18880 | -
rxn29959_c: Glycerophosphodiester phosphodiesterase (Glycerophosphoethanolamine) | Glycerophosphoethanolamine + H2O -> H+ + Glycerol-3-phosphate + Aminoethanol | cytosol | 3.1.4.2, 3.1.4.46 | bpro:PMF13cell1_04057 | -
rxn37873_c: 1.1.1.8-RXN | Glycerol-3-phosphate + NAD <-> NADH + H+ + Glycerone-phosphate | cytosol | 1.1.1.8, 1.1.1.94 | euc:EC1_02080 | -
rxn31786_c: Glycerol-3-Phosphate Dehydrogenase (Nad(P)+)-(Nadp) | NADP + Glycerol-3-phosphate <-> NADPH + H+ + Glycerone-phosphate | cytosol | 1.1.1.94 | euc:EC1_02080 | -
rxn33398_c: Sn-Glycero-3-Phosphocholine Glycerophosphohydrolase | Glycerophosphocholine + H2O -> H+ + Glycerol-3-phosphate + Choline | cytosol | 3.1.4.2, 3.1.4.46 | bpro:PMF13cell1_04057 | -
rxn40163_c: 2,3-bis-(O-phytanyl)-sn-glycerol 1-phosphate:acceptor oxidoreductase | A + (2S)-2,3-bis{[(3R,7R,11R)-3,7,11,15-tetramethylhexadecyl]oxy}propyl phosphate <-> 2,3-Bis-O-(geranylgeranyl)glycerol 1-phosphate + AH2 | cytosol | 1.3.99.34 | - | -

Genes: anr:Ana3638_18280, fro:AALO17_08390, euc:EC1_14510, hte:Hydth_1805, euc:EC1_02080, bpro:PMF13cell1_04057, fro:AALO17_18880, euc:EC1_03750